Cysteine and methionine metabolism in Roseicyclus elongatus DSM 19469
Subsystem of KBase model GCF_000590925.1, a genome-scale metabolic model of Roseicyclus elongatus DSM 19469. It holds 15 reactions and 19 genes.
The model file names no subsystems; reactions are grouped by the subsystem or pathway that their identifiers have in BiGG, VMH, KEGG or MetaCyc, so a group may be only a fragment of its pathway.

- Acetyl-CoA + L-Serine => CoA + O-Acetyl-L-serine in the cytosol. acetyl-CoA:L-serine O-acetyltransferase (EC 2.3.1.30), encoded by ROSELON_RS11340.
- H2S + O-Acetyl-L-serine => Acetate + L-Cysteine in the cytosol. O3-acetyl-L-serine:hydrogen-sulfide 2-amino-2-carboxyethyltransferase (EC 2.5.1.47, 2.5.1.65), encoded by ROSELON_RS12900.
- H2S + O-Acetyl-L-homoserine => Acetate + Homocysteine in the cytosol. O-acetyl-L-homoserine:hydrogen sulfide S-(3-amino-3-carboxypropyl)transferase (EC 2.5.1.49, 4.2.99.10), encoded by ROSELON_RS15830 and ROSELON_RS13620 and ROSELON_RS15555 and ROSELON_RS10770.
- S-Adenosyl-L-methionine + Homocysteine => S-Adenosyl-homocysteine + L-Methionine + H+ in the cytosol. S-Adenosyl-L-methionine:L-homocysteine S-methyltransferase (EC 2.1.1.10), encoded by ROSELON_RS02240 and ROSELON_RS02250.
- H2O + S-Adenosyl-homocysteine <=> Homocysteine + Adenosine in the cytosol. S-Adenosyl-L-homocysteine hydrolase (EC 3.3.1.1), encoded by ROSELON_RS06500.
- Homocysteine + 5-Methyltetrahydrofolate <=> L-Methionine + Tetrahydrofolate in the cytosol. 5-Methyltetrahydrofolate:L-homocysteine S-methyltransferase (EC 2.1.1.13), encoded by ROSELON_RS10190 and ROSELON_RS10195.
- H2O + ATP + L-Methionine => Phosphate + PPi + S-Adenosyl-L-methionine + H+ in the cytosol. ATP:L-methionine S-adenosyltransferase (EC 2.5.1.6), encoded by ROSELON_RS07725.
- S-Adenosyl-L-methionine + H+ => CO2 + S-Adenosylmethioninamine in the cytosol. S-adenosyl-L-methionine carboxy-lyase [(5-deoxy-5-adenosyl)(3-aminopropyl)methylsulfonium-forming] (EC 4.1.1.50), encoded by ROSELON_RS12740.
- Putrescine + S-Adenosylmethioninamine => H+ + 5-Methylthioadenosine + Spermidine in the cytosol. S-Adenosylmethioninamine:putrescine 3-aminopropyltransferase (EC 2.5.1.16), encoded by ROSELON_RS12735.
- Phosphate + 5-Methylthioadenosine <=> Adenine + methylthioribose-1-phosphate in the cytosol. S-methyl-5'-thioadenosine:phosphate S-methyl-5-thio-alpha-D-ribosyl-transferase (EC 2.4.2.28), encoded by ROSELON_RS00520.
- methylthioribose-1-phosphate <=> methylthioribulose-1-phosphate in the cytosol. 5-Methylthio-5-deoxy-D-ribose-1-phosphate ketol-isomerase (EC 5.3.1.23), encoded by ROSELON_RS15120.
- H2O + L-Methionine + trdox <=> L-Methionine S-oxide + trdrd in the cytosol. L-methionine:oxidized-thioredoxin S-oxidoreductase (EC 1.8.4.13, 1.8.4.14), encoded by ROSELON_RS13990 and ROSELON_RS04285.
- H2S2O3 + O-Acetyl-L-homoserine + trdrd => Acetate + H+ + Sulfite + Homocysteine + trdox in the cytosol. O-acetyl-L-homoserine acetate-lyase (L-homocysteine forming), encoded by ROSELON_RS15830 and ROSELON_RS13620 and ROSELON_RS15555 and ROSELON_RS10770.
- Succinyl-CoA + L-Homoserine => CoA + O-Succinyl-L-homoserine in the cytosol. Succinyl-CoA:L-homoserine O-succinyltransferase (EC 2.3.1.46), encoded by ROSELON_RS13785.
- H2S + O-Succinyl-L-homoserine => Succinate + Homocysteine in the cytosol. O4-succinyl-L-homoserine:hydrogen sulfide S-(3-amino-3-carboxypropyl)transferase (EC 2.5.1.-, 2.5.1.48), encoded by ROSELON_RS15830 and ROSELON_RS10770.

Genes: ROSELON_RS11340, ROSELON_RS02240, ROSELON_RS02250, ROSELON_RS12900, ROSELON_RS15120, ROSELON_RS00520, ROSELON_RS15830, ROSELON_RS10770, ROSELON_RS13620, ROSELON_RS15555, ROSELON_RS07725, ROSELON_RS13990, ROSELON_RS04285, ROSELON_RS10190, ROSELON_RS10195, ROSELON_RS12735, ROSELON_RS06500, ROSELON_RS13785, ROSELON_RS12740